SRR9220741.asm1 (Gibbons-Lab/2021_microbiome_course_data): Cell Wall/Membrane/Envelope Metabolism
Organism: an organism or community that the file does not name
3 reactions and 2 genes.
The model file names no subsystems; reactions are grouped by the subsystem or pathway that their identifiers have in BiGG, VMH, KEGG or MetaCyc, so a group may be only a fragment of its pathway.

- N-Acetyl-D-glucosamine 1-phosphate + UTP + H+ -> Diphosphate + UDP-N-acetyl-D-glucosamine in the cytosol. UDP-N-acetylglucosamine diphosphorylase, encoded by k141_21_184.
- Phosphoenolpyruvate + UDP-N-acetyl-D-glucosamine -> Phosphate + UDP-N-acetyl-3-O-(1-carboxyvinyl)-D-glucosamine in the cytosol. UDP-N-acetylglucosamine 1-carboxyvinyltransferase, encoded by k141_25_242.
- Undecaprenyl-diphospho-N-acetylmuramoyl-L-alanyl-gamma-D-glutamyl-L-lysyl-D-alanyl-D-alanine + UDP-N-acetyl-D-glucosamine <-> Undecaprenyl-diphospho-N-acetylmuramoyl-(N-acetylglucosamine)-L-alanyl-gamma-D-glutamyl-L-lysyl-D-alanyl-D-alanine + UDP + H+ in the cytosol. UDP-N-acetylglucosamine-N-acetylmuramyl-(pentapeptide)pyrophosphoryl-undecaprenol N-acetylglucosamine transferase, no gene assigned.

Genes: k141_25_242, k141_21_184